EMBL GEMs Pediococcus acidilactici ZPA017, a genome-scale metabolic model of Pediococcus acidilactici ZPA017: subsystems with one or two reactions
The model file names no subsystems; reactions are grouped by the subsystem or pathway that their identifiers have in BiGG, VMH, KEGG or MetaCyc, so a group may be only a fragment of its pathway.

1. 1,3-propanediol dehydrogenase, EC 1.1.1.202
   H+ + Nicotinamide adenine dinucleotide - reduced + 3-Hydroxypropanal ⇌ Nicotinamide adenine dinucleotide + 1,3-Propanediol  (cytosol)
   Genes: WP_070366048.1
Subsystem: Central Metabolism

1. 3 Hydroxyacyl ACPCoA Transacylase
   (R)-3-Hydroxyhexanoyl-[acyl-carrier protein] + Coenzyme A ⇌ Acyl carrier protein + (R)-Hydroxyhexanoyl-CoA  (cytosol)
2. 3R  3 Hydroxyacyl CoANADP oxidoreductase, EC 1.1.1.36
   3-Oxohexanoyl-CoA + H+ + Nicotinamide adenine dinucleotide phosphate - reduced ⇌ Nicotinamide adenine dinucleotide phosphate + (R)-Hydroxyhexanoyl-CoA  (cytosol)
   Genes: ymfI [WP_008841147_1]
Subsystem: PHAs Metabolism

1. 3-oxoadipyl-CoA thiolase, EC 2.3.1.174
   Coenzyme A + 3-Oxoadipyl-CoA → Acetyl-CoA + Succinyl-CoA  (cytosol)
   Genes: WP_070366147.1
Subsystem: Benzoate degradation

1. Phosphoacetylglucosamine mutase, EC 5.4.2.3
   N-Acetyl-D-glucosamine 6-phosphate ⇌ N-Acetyl-D-glucosamine 1-phosphate  (cytosol)
Subsystem: Aminosugars metabolism

1. Acetolactate decarboxylase, EC 4.1.1.5
   (S)-2-Acetolactate + H+ → CO2 + R Acetoin  (cytosol)
   Genes: budA [WP_005916061_1]
Subsystem: Carbohydrate Metabolism

1. Acylphosphatase (2), EC 3.6.1.7
   Acetyl phosphate + H2O → Acetate + H+ + Phosphate  (cytosol)
   Genes: WP_002831410.1
Subsystem: Pyruvate Met

1. Adenylate kinase (d form)
   DAMP + DATP ⇌ 2 DADP  (cytosol)
   Genes: I6H64_RS01275 [WP_002832251_1]
Subsystem: Nucleotides

1. Phosphoribosylaminoimidazole carboxylase  ATP dependent
   5-amino-1-(5-phospho-D-ribosyl)imidazole + ATP + CO2 + H2O → 5-amino-1-(5-phospho-D-ribosyl)imidazole-4-carboxylate + ADP + 2 H+ + Phosphate  (cytosol)
   Genes: WP_070366165.1 and WP_070366166.1
Subsystem: Purine metabolism (De novo)

1. Pyruvate dehydrogenase (dihydrolipoamide dehydrogenase) reversible, EC 1.8.1.4
   Nicotinamide adenine dinucleotide + Dihydrolipoamide → H+ + Nicotinamide adenine dinucleotide - reduced + Lipoamide  (cytosol)
   Genes: WP_070366467.1
2. Oxoglutarate dehydrogenase (lipoamide), EC 1.2.4.2
   2-Oxoglutarate + H+ + Lipoamide ⇌ CO2 + S Succinyldihydrolipoamide  (cytosol)
Subsystem: TCA cycle

1. Alcohol dehydrogenase Propanal, EC 1.1.1.202
   H+ + Nicotinamide adenine dinucleotide - reduced + Propanal ⇌ Nicotinamide adenine dinucleotide + 1-Propanol  (cytosol)
   Genes: WP_065124439.1
2. Methylmalonate-semialdehyde dehydrogenase (propanol), EC 1.2.1.87
   Coenzyme A + Nicotinamide adenine dinucleotide + Propanal ⇌ H+ + Nicotinamide adenine dinucleotide - reduced + Propanoyl-CoA  (cytosol)
   Genes: I6H64_RS07535 [WP_056985032_1]
Subsystem: 1 2 Propanediol Catabolism

1. Aldehyde dehydrogenase  formaldehyde  NAD, EC 1.2.1.46
   Formaldehyde + H2O + Nicotinamide adenine dinucleotide → Formate + 2 H+ + Nicotinamide adenine dinucleotide - reduced  (cytosol)
   Genes: WP_070366708.1
Subsystem: Redox Metabolism

1. Methylglyoxal synthase, EC 4.2.3.3
   Dihydroxyacetone phosphate → Methylglyoxal + Phosphate  (cytosol)
   Genes: WP_070366554.1 (can also be spontaneous)
2. Aldose reductase (methylglyoxal), EC 1.1.1.-
   H+ + Methylglyoxal + Nicotinamide adenine dinucleotide phosphate - reduced → Acetol + Nicotinamide adenine dinucleotide phosphate  (cytosol)
   Genes: I6H64_RS08495 [WP_056985143_1] or WP_065124477.1 or WP_065124557.1 or WP_070366797.1
Subsystem: Methylglyoxal Metabolism

1. Amylose hydrolysis by alpha-1,4-amylase
   199 H2O + Amylose (n=300 repeat units, alpha-1,4-glc) → 100 D-Glucose + 100 Maltose  (extracellular space)
   Genes: WP_070366717.1
Subsystem: Starch metabolism

1. Arginine/ornithine antiporter
   Ornithine [cytosol] + L-Arginine [extracellular space] ⇌ L-Arginine [cytosol] + Ornithine [extracellular space]
   Genes: arcD [WP_002830179_1]
Subsystem: ARG transport

1. Beta-glucoside kinase
   ATP + H2O + Cellobiose → ADP + D-Glucose 6-phosphate + D-Glucose + H+  (cytosol)
   Genes: WP_070366769.1
Subsystem: Starch and sucrose metabolism

1. CHOLINE-SULFATASE-RXN, EC 3.1.6.6
   H2O + Choline sulfate → Choline + H+ + Sulfate  (cytosol)
   Genes: I6H64_RS01495 [WP_005918921_1]
Subsystem: Alternate Carbon and Nitrogen source, Amines and Polyamines Metabolism

1. Menaquinol oxidase  71 protons
   2 H+ [cytosol] + 0.5 O2 [cytosol] + Menaquinol 7 [cytosol] → H2O [cytosol] + 2 H+ [extracellular space] + Menaquinone 7 [cytosol]
2. FMN reductase  NADPH dependent
   FMN + H+ + Nicotinamide adenine dinucleotide phosphate - reduced → Nicotinamide adenine dinucleotide phosphate + Flavin mononucleotide reduced  (cytosol)
   Genes: WP_070366202.1
Subsystem: Membrane bioenergetics

1. Dihydroneopterin aldolase
   Dihydroneopterin → Glycolaldehyde + 2 Amino 4 hydroxy 6 hydroxymethyl 7 8 dihydropteridine  (cytosol)
   Genes: WP_070366142.1 or WP_080548161.1
2. Dihydropteroate synthase
   4-Aminobenzoate + 2 Amino 4 hydroxy 6 hydroxymethyl 7 8 dihydropteridine → Dihydropteroate + H2O  (cytosol)
   Genes: WP_070366140.1
Subsystem: Folate biosynthesis

1. GTP cyclohydrolase II
   GTP + 3 H2O → Formate + 2 H+ + Diphosphate + 2 5 Diamino 6 hydroxy 4 5 phosphoribosylamino pyrimidine  (cytosol)
   Genes: WP_070366138.1
2. Diaminohydroxyphosphoribosylaminopyrimidine deaminase
   H+ + H2O + 2 5 Diamino 6 hydroxy 4 5 phosphoribosylamino pyrimidine → 5-Amino-6-(5'-phosphoribosylamino)uracil + Ammonium  (cytosol)
   Genes: ribD [WP_008840940_1]
Subsystem: Riboflavin metabolism

1. Decaprenyl synthase, EC 2.5.1.91
   Farnesyl diphosphate + 7 Isopentenyl diphosphate → 7 Diphosphate + All trans Decaprenyl diphosphate  (cytosol)
2. Undecaprenyl-diphosphate synthase
   Isopentenyl diphosphate + All trans Decaprenyl diphosphate → Diphosphate + Undecaprenyl diphosphate  (cytosol)
   Genes: I6H64_RS04040 [WP_002831542_1]
Subsystem: Polyprenyl Metabolism

1. FAO10
   ATP + 9 Coenzyme A + 7 Flavin adenine dinucleotide oxidized + 8 H2O + 8 Nicotinamide adenine dinucleotide + Octadecenoate (n-C18:1) → 9 Acetyl-CoA + AMP + 7 Flavin adenine dinucleotide reduced + 8 H+ + 8 Nicotinamide adenine dinucleotide - reduced + Diphosphate  (cytosol)
2. FAS200
   3 H+ + Malonyl-CoA + 2 Nicotinamide adenine dinucleotide phosphate - reduced + Octadecanoate (n-C18:0) → CO2 + Coenzyme A + H2O + 2 Nicotinamide adenine dinucleotide phosphate + Arachidic acid  (cytosol)
Subsystem: Fatty Acid Metabolism

1. Fatty acid biosynthesis (n-C20:0)
   3 H+ + Malonyl-[acyl-carrier protein] + 2 Nicotinamide adenine dinucleotide phosphate - reduced + Octadecanoyl-ACP (n-C18:0ACP) → Acyl carrier protein + CO2 + H2O + 2 Nicotinamide adenine dinucleotide phosphate + Eicosanoyl-ACP (n-C20:0)  (cytosol)
Subsystem: Fatty acid synthesis

1. FmnRD dependent monooxygenase  methanesulfonate
   Methanesulfonate + O2 + Flavin mononucleotide reduced → Formaldehyde + FMN + H+ + H2O + Sulfite  (cytosol)
Subsystem: Phosphate and sulfur

1. Quinon:iron(III) oxidoreductase
   2 Fe3+ [extracellular space] + Ubiquinol [cytosol] → 2 Fe2+ [extracellular space] + 2 H+ [extracellular space] + Ubiquinone [cytosol]
2. NAD:FAD oxidoreductase
   Flavin adenine dinucleotide reduced + 2 Nicotinamide adenine dinucleotide + Ferredoxin (reduced form 4:2) ⇌ Flavin adenine dinucleotide oxidized + 2 Nicotinamide adenine dinucleotide - reduced + Ferredoxin (oxidized form 4:2)  (cytosol)
Subsystem: Energy Metabolism

1. Glycine-cleavage complex, EC 1.4.4.2
   Glycine + H+ + Lipoylprotein → CO2 + S Aminomethyldihydrolipoylprotein  (cytosol)
Subsystem: Glycine, serine and threonine metabolism

1. Glycine cleavage complex, EC 2.1.2.10
   5,6,7,8-Tetrahydrofolate + S Aminomethyldihydrolipoylprotein → 5,10-Methylenetetrahydrofolate + Ammonium + Dihydrolipolprotein  (cytosol)
Subsystem: One carbon pool by folate

1. Glutamine synthetase, EC 6.3.1.2
   ATP + L-Glutamate + Ammonium → ADP + L-Glutamine + H+ + Phosphate  (cytosol)
   Genes: glnA [WP_002831440_1]
2. Glutamate Decarboxylase, EC 4.1.1.15
   L-Glutamate + H+ → 4-Aminobutanoate + CO2  (cytosol)
   Genes: WP_070366452.1
Subsystem: Glutamate metabolism

1. 4-aminobutyrate/glutamate antiport
   4-Aminobutanoate [cytosol] + L-Glutamate [extracellular space] ⇌ L-Glutamate [cytosol] + 4-Aminobutanoate [extracellular space]
   Genes: WP_070366453.1
Subsystem: Putative Transporters

1. Glycerate kinase, EC 2.7.1.31
   ATP + (R)-Glycerate → 3-Phospho-D-glycerate + ADP + H+  (cytosol)
   Genes: WP_005916952.1 or I6H64_RS07965 [WP_008841661_1]
Subsystem: Glyoxylate Metabolism

1. Glycogen hydrolysis by samylases
   1124 H2O + Glycogen (n=1500 repeat units) (glc alpha 1,4/6 glc) → 750 D-Glucose + 375 Maltose  (extracellular space)
   Genes: WP_070366717.1
Subsystem: Glycogen Metabolism

1. Glycolate oxidase, EC 1.1.3.15
   Glycolate + O2 → Glyoxylate + Hydrogen peroxide  (cytosol)
2. Serine-glyoxilate aminotransferase, EC 2.6.1.45
   Glyoxylate + L-Serine ⇌ Glycine + Hydroxypyruvate  (cytosol)
Subsystem: Glyoxylate and dicarboxylate metabolism

1. L-lysine transport via ABC system, EC 3.6.3.21
   ATP [cytosol] + H2O [cytosol] + L-Lysine [extracellular space] → ADP [cytosol] + H+ [cytosol] + L-Lysine [cytosol] + Phosphate [cytosol]
   Genes: I6H64_RS01065 [WP_002832292_1]
Subsystem: ATP-driven transport

1. Myo Inositol 1 phosphate synthase, EC 5.5.1.4
   D-Glucose 6-phosphate → 1D-myo-Inositol 1-phosphate  (cytosol)
Subsystem: Inositol phosphate metabolism

1. Metanesulfonate reductase  NADPH2, EC 1.8.2.2
   3 H2O + 3 Nicotinamide adenine dinucleotide phosphate + Methanethiol ⇌ 4 H+ + Methanesulfonate + 3 Nicotinamide adenine dinucleotide phosphate - reduced  (cytosol)
Subsystem: Sulfur metabolism

1. NAPRTase, EC 2.4.2.11
   H+ + Nicotinate + 5-Phospho-alpha-D-ribose 1-diphosphate → Nicotinate D-ribonucleotide + Diphosphate  (cytosol)
   Genes: WP_002832393.1
Subsystem: Nicotinate and nicotinamide metabolism

1. Nucleoside-triphosphatase (ATP), EC 3.6.4.9
   ATP + H2O → ADP + H+ + Phosphate  (cytosol)
   Genes: dnaK [WP_005916782_1] or WP_070366087.1 or WP_070366370.1
2. ATP maintenance requirement, EC 3.6.1.15, 3.6.1.3, 3.6.1.5
   ATP + H2O → ADP + H+ + Phosphate  (cytosol)
   Genes: none (spontaneous)
Subsystem: Biomass and maintenance functions

1. Purine nucleoside phosphorylase, EC 2.4.2.1
   Phosphate + N Ribosylnicotinamide C11H15N2O5 ⇌ H+ + Nicotinamide + Alpha-D-Ribose 1-phosphate  (cytosol)
   Genes: WP_005918764.1
Subsystem: NAD Metabolism

1. Pyridoxal oxidase, EC 1.4.3.5
   2 Hydrogen peroxide + Pyridoxamine → 2 H2O + Ammonium + 0.5 O2 + Pyridoxal  (cytosol)
Subsystem: Pyridoxine Metabolism

1. Ribitol transport in via proton symporter
   H+ [extracellular space] + Ribitol [extracellular space] → H+ [cytosol] + Ribitol [cytosol]
2. Ribitol dehydrogenase, EC 1.1.1.56
   Nicotinamide adenine dinucleotide + Ribitol ⇌ H+ + Nicotinamide adenine dinucleotide - reduced + D-Ribulose  (cytosol)
Subsystem: Pentose and glucuronate interconversions

1. D sorbitol transport in via proton symport
   H+ [extracellular space] + D-Sorbitol [extracellular space] → H+ [cytosol] + D-Sorbitol [cytosol]
   Genes: WP_058121065.1
Subsystem: Secondary transporters

1. Succinyl-coA reductase (NADPH), EC 1.2.1.76
   H+ + Nicotinamide adenine dinucleotide phosphate - reduced + Succinyl-CoA ⇌ Coenzyme A + Nicotinamide adenine dinucleotide phosphate + Succinic semialdehyde  (cytosol)
Subsystem: Oxidoreduction of electron transfer metabolites

1. DTDP-4-dehydrorhamnose reductase, EC 1.1.1.133
   DTDP-L-rhamnose + Nicotinamide adenine dinucleotide phosphate ⇌ DTDP-4-dehydro-6-deoxy-L-mannose + H+ + Nicotinamide adenine dinucleotide phosphate - reduced  (cytosol)
   Genes: WP_070366744.1
Subsystem: Lipopolysaccharide biosynthesis

1. L-allo-Threonine Aldolase, EC 4.1.2.5
   L-Allo-threonine → Acetaldehyde + Glycine  (cytosol)
   Genes: WP_024863019.1
2. Threonine aldolase, EC 4.1.2.5
   L-Threonine → Acetaldehyde + Glycine  (cytosol)
   Genes: WP_024863019.1
Subsystem: Glycine, serine, alanine, and threonine metabolism

1. Thiaminase, EC 3.5.99.2
   H2O + Thiamin → 4-Amino-5-hydroxymethyl-2-methylpyrimidine + 4-Methyl-5-(2-hydroxyethyl)-thiazole + H+  (cytosol)
Subsystem: Thiamine metabolism

1. Tryptophanase (L-tryptophan), EC 4.1.99.1
   H2O + L-Tryptophan ⇌ Indole + Ammonium + Pyruvate  (cytosol)
Subsystem: Tyrosine, Tryptophan, and Phenylalanine Metabolism

1. UDP-N-acetyl-D-glucosamine 2-epimerase (Hydrolysis), EC 5.1.3.7
   H2O + UDP-N-acetyl-D-glucosamine → N-Acetyl-D-mannosamine + H+ + UDP  (cytosol)
   Genes: WP_070366490.1
Subsystem: Aminosugar metabolism